Valine, leucine and isoleucine biosynthesis in Shewanella denitrificans (strain OS217 / ATCC BAA-1090 / DSM 15013)
Subsystem of Path2Models BMID000000141426, a genome-scale metabolic model of Shewanella denitrificans (strain OS217 / ATCC BAA-1090 / DSM 15013). It holds 24 reactions and 27 genes.
The model assigns no subsystems; reactions are grouped by the KEGG pathway of their KEGG reaction, so a group may be only a fragment of its pathway. Arrows are two-way because the pipeline did not curate directions.

1. R03898, EC 4.2.1.35
   H2O + citraconate(2-) <-> D-erythro-3-methylmalate(2-)  (intracellular)
   Genes: Sden_0336 or Sden_0337

2. (2R,3S)-3-methylmalate:NAD+ oxidoreductase, EC 1.1.1.85, 1.1.1.n5
   NADH(2-) + CO(2) + 2-oxobutanoate <-> D-erythro-3-methylmalate(2-) + NAD(+)  (intracellular)
   Genes: Sden_0335

3. L-leucine:NAD+ oxidoreductase (deaminating), EC 1.4.1.9
   H(+) + NADH(2-) + NH4(+) + 4-methyl-2-oxopentanoate <-> L-leucine zwitterion + H2O + NAD(+)  (intracellular)
   Genes: Sden_1823 or Sden_0289

4. L-Leucine:2-oxoglutarate aminotransferase, EC 2.6.1.42, 2.6.1.6, 2.6.1.67
   4-methyl-2-oxopentanoate + L-glutamate <-> L-leucine zwitterion + 2-oxoglutarate  (intracellular)
   Genes: Sden_0289 or Sden_1823 or MetaCyc_GHKQ_303_MONOMER

5. L-Valine:2-oxoglutarate aminotransferase, EC 2.6.1.42, 2.6.1.6
   3-methyl-2-oxobutanoate + L-glutamate <-> L-valine zwitterion + 2-oxoglutarate  (intracellular)
   Genes: Sden_0289 or Sden_1823 or Sden_1993 or MetaCyc_GHKQ_303_MONOMER

6. L-Isoleucine:2-oxoglutarate aminotransferase, EC 2.6.1.42, 2.6.1.67
   2-oxoglutarate + L-isoleucine zwitterion <-> (S)-3-methyl-2-oxovalerate + L-glutamate  (intracellular)
   Genes: Sden_0289 or Sden_1823 or MetaCyc_GHKQ_303_MONOMER

7. (R)-2,3-Dihydroxy-3-methylpentanoate hydro-lyase, EC 4.2.1.9
   H2O + (S)-3-methyl-2-oxovalerate <-> (2R,3R)-2,3-dihydroxy-3-methylpentanoate  (intracellular)
   Genes: Sden_3412 or MetaCyc_GHKQ_3525_MONOMER

8. (R)-2,3-Dihydroxy-3-methylpentanoate:NADP+ oxidoreductase (isomerizing), EC 1.1.1.86
   H(+) + (R)-3-hydroxy-3-methyl-2-oxopentanoate + NADPH <-> (2R,3R)-2,3-dihydroxy-3-methylpentanoate + NADP(+)  (intracellular)
   Genes: Sden_3415

9. (R)-2,3-Dihydroxy-3-methylbutanoate:NADP+ oxidoreductase (isomerizing), EC 1.1.1.86
   H(+) + 3-hydroxy-3-methyl-2-oxobutanoate + NADPH <-> NADP(+) + 2,3-dihydroxy-3-methylbutanoate  (intracellular)
   Genes: Sden_3415

10. 2,3-Dihydroxy-3-methylbutanoate hydro-lyase, EC 4.2.1.9
   2,3-dihydroxy-3-methylbutanoate <-> H2O + 3-methyl-2-oxobutanoate  (intracellular)
   Genes: Sden_3412 or MetaCyc_GHKQ_3525_MONOMER

11. acetyl-CoA:3-methyl-2-oxobutanoate C-acetyltransferase (thioester-hydrolysing, carboxymethyl-forming), EC 2.3.3.13, 4.1.3.12
   H2O + acetyl-CoA(4-) + 3-methyl-2-oxobutanoate <-> H(+) + CoA + (2S)-2-isopropylmalate(2-)  (intracellular)
   Genes: Sden_0334 or MetaCyc_GHKQ_348_MONOMER

12. 2-Isopropylmalate hydro-lyase, EC 4.2.1.33
   (2S)-2-isopropylmalate(2-) <-> 2-isopropylmaleate(2-) + H2O  (intracellular)
   Genes: Sden_0336 or Sden_0337 or MetaCyc_GHKQ_350_MONOMER or MetaCyc_GHKQ_351_MONOMER

13. 3-Isopropylmalate hydro-lyase, EC 4.2.1.33
   (2R,3S)-3-isopropylmalate(2-) <-> 2-isopropylmaleate(2-) + H2O  (intracellular)
   Genes: Sden_0336 or Sden_0337 or MetaCyc_GHKQ_350_MONOMER or MetaCyc_GHKQ_351_MONOMER

14. L-Valine:pyruvate aminotransferase, EC 2.6.1.66
   3-methyl-2-oxobutanoate + L-alanine zwitterion <-> L-valine zwitterion + pyruvate  (intracellular)
   Genes: Sden_1993 or Sden_0289 or Sden_1823

15. pyruvate:2-oxobutanoate acetaldehydetransferase (decarboxylating), EC 2.2.1.6, 4.1.3.18
   H(+) + 2-oxobutanoate + pyruvate <-> (S)-2-hydroxy-2-ethyl-3-oxobutanoate + CO(2)  (intracellular)
   Genes: Sden_2122 or Sden_2123 or Sden_3413 or Sden_3414 or MetaCyc_GHKQ_2199_MONOMER or MetaCyc_GHKQ_2198_MONOMER or MetaCyc_GHKQ_3526_MONOMER or MetaCyc_GHKQ_3527_MONOMER

16. (S)-2-Aceto-2-hydroxybutanoate:NADP+ oxidoreductase (isomerizing), EC 1.1.1.86, 5.4.99.3
   (S)-2-hydroxy-2-ethyl-3-oxobutanoate <-> (R)-3-hydroxy-3-methyl-2-oxopentanoate  (intracellular)
   Genes: Sden_3415

17. pyruvate:pyruvate acetaldehydetransferase (decarboxylating), EC 2.2.1.6, 4.1.3.18
   H(+) + 2 pyruvate <-> CO(2) + 2-acetyllactate  (intracellular)
   Genes: Sden_2122 or Sden_2123 or Sden_3413 or Sden_3414 or MetaCyc_GHKQ_2199_MONOMER or MetaCyc_GHKQ_2198_MONOMER or MetaCyc_GHKQ_3526_MONOMER or MetaCyc_GHKQ_3527_MONOMER

18. 2-Acetolactate methylmutase, EC 1.1.1.86, 5.4.99.3
   3-hydroxy-3-methyl-2-oxobutanoate <-> 2-acetyllactate  (intracellular)
   Genes: Sden_3415

19. R01652, EC 1.1.1.85
   H(+) + (2S)-2-isopropyl-3-oxosuccinate(2-) <-> CO(2) + 4-methyl-2-oxopentanoate  (intracellular)
   Genes: Sden_0335

20. L-Valine:NAD+ oxidoreductase(deaminating), EC 1.4.1.23, 1.4.1.9
   H(+) + NADH(2-) + NH4(+) + 3-methyl-2-oxobutanoate <-> L-valine zwitterion + H2O + NAD(+)  (intracellular)
   Genes: Sden_1823 or Sden_0289 or Sden_1993

21. 3-Isopropylmalate:NAD+ oxidoreductase, EC 1.1.1.85
   H(+) + NADH(2-) + (2S)-2-isopropyl-3-oxosuccinate(2-) <-> NAD(+) + (2R,3S)-3-isopropylmalate(2-)  (intracellular)
   Genes: Sden_0335 or MetaCyc_GHKQ_349_MONOMER

22. L-Isoleucine:NAD+ oxidoreductase(deaminating), EC 1.4.1.9
   H2O + L-isoleucine zwitterion + NAD(+) <-> H(+) + NADH(2-) + NH4(+) + (S)-3-methyl-2-oxovalerate  (intracellular)
   Genes: Sden_1823 or Sden_0289

23. L-threonine ammonia-lyase (2-oxobutanoate-forming), EC 4.3.1.19
   NH4(+) + 2-oxobutanoate <-> L-threonine zwitterion  (intracellular)
   Genes: Sden_0399 or Sden_3411 or MetaCyc_GHKQ_417_MONOMER or MetaCyc_GHKQ_3524_MONOMER

24. (R)-2-Methylmalate hydro-lyase, EC 4.2.1.35
   H2O + citraconate(2-) <-> D-citramalate(2-)  (intracellular)
   Genes: Sden_0336 or Sden_0337

Genes: Sden_0399, Sden_3411, MetaCyc_GHKQ_417_MONOMER, MetaCyc_GHKQ_3524_MONOMER, Sden_1823, Sden_0289, Sden_1993, MetaCyc_GHKQ_303_MONOMER, Sden_0336, Sden_0337, Sden_0335, Sden_3415, MetaCyc_GHKQ_350_MONOMER, MetaCyc_GHKQ_351_MONOMER, MetaCyc_GHKQ_349_MONOMER, Sden_0334, MetaCyc_GHKQ_348_MONOMER, Sden_3412, MetaCyc_GHKQ_3525_MONOMER, Sden_2122, Sden_2123, Sden_3413, Sden_3414, MetaCyc_GHKQ_2199_MONOMER, MetaCyc_GHKQ_2198_MONOMER, MetaCyc_GHKQ_3526_MONOMER, MetaCyc_GHKQ_3527_MONOMER